A KEGG organism pathway
Organism: Rhizorhabdus dicambivorans (Prokaryotes > Bacteria > Alphaproteobacteria > Rhizorhabdus) (part 9 of 9)
Genes are placed on KEGG's reference pathway by orthology. The organism may not use every step.

Further reactions
  Deoxycytidine <=> dCMP. dCMP + H2O <=> Deoxycytidine + Orthophosphate (R01664, EC 3.1.3.5). Catalysed by 5'/3'-nucleotidase: CMV14_14205.
  Pyridoxal <=> Pyridoxamine. Pyridoxamine + H2O + Oxygen <=> Pyridoxal + Ammonia + Hydrogen peroxide (R01710, EC 1.4.3.5). Catalysed by pyridoxamine 5'-phosphate oxidase: pdxH.
  Pyridoxal <=> Pyridoxine. Pyridoxine + Oxygen <=> Pyridoxal + Hydrogen peroxide (R01711, EC 1.4.3.5). Catalysed by pyridoxamine 5'-phosphate oxidase: pdxH.
  (R)-S-Lactoylglutathione <=> (R)-Lactate. (R)-S-Lactoylglutathione + H2O <=> Glutathione + (R)-Lactate (R01736, EC 3.1.2.6). Catalysed by hydroxyacylglutathione hydrolase: gloB (CMV14_02180), CMV14_21655.
  O-Acetyl-L-homoserine <=> L-Homoserine. Acetyl-CoA + L-Homoserine <=> CoA + O-Acetyl-L-homoserine (R01776, EC 2.3.1.31). Catalysed by homoserine O-acetyltransferase/O-succinyltransferase: CMV14_00880.
  O-Acetyl-L-homoserine <=> L-Homocysteine. O-Acetyl-L-homoserine + Thiosulfate + Thioredoxin + H+ <=> L-Homocysteine + Sulfite + Thioredoxin disulfide + Acetate (R02026). Catalysed by O-acetylhomoserine (thiol)-lyase: CMV14_00735.
  Imidazole-4-acetaldehyde <=> Imidazole-4-acetate. Imidazole-4-acetaldehyde + NAD+ + H2O <=> Imidazole-4-acetate + NADH + H+ (R04065, EC 1.2.1.3). Catalysed by aldehyde dehydrogenase (NAD+): CMV14_05915, CMV14_08190, CMV14_09730, CMV14_09895, CMV14_09970, CMV14_16900, CMV14_20795.
  N-Methylhistamine <=> Methylimidazole acetaldehyde. N-Methylhistamine + H2O + Oxygen <=> Methylimidazole acetaldehyde + Ammonia + Hydrogen peroxide (R04674, EC 1.4.3.4). Catalysed by monoamine oxidase: CMV14_00385, CMV14_18555, CMV14_23080.
  Arachidonate <=> Phosphatidylcholine. Phosphatidylcholine + H2O <=> 1-Acyl-sn-glycero-3-phosphocholine + Arachidonate (R01317, EC 3.1.1.4). Catalysed by phospholipase A1/A2: CMV14_18245.
  Nicotinamide-beta-riboside <=> Nicotinamide D-ribonucleotide. Nicotinamide D-ribonucleotide + H2O <=> Nicotinamide-beta-riboside + Orthophosphate (R02323, EC 3.1.3.5). Catalysed by 5'/3'-nucleotidase: CMV14_14205.
  Nicotinamide D-ribonucleotide <=> NAD+. NAD+ + H2O <=> AMP + Nicotinamide D-ribonucleotide (R00103, EC 3.6.1.22, 3.6.1.9). Catalysed by NAD+ diphosphatase: CMV14_17075; nucleoside triphosphate diphosphatase: CMV14_13910.
  Nicotinamide D-ribonucleotide <=> NAD+. ATP + Nicotinamide D-ribonucleotide <=> Diphosphate + NAD+ (R00137, EC 2.7.7.18). Catalysed by nicotinate-nucleotide adenylyltransferase: CMV14_03395.
  Nicotinamide D-ribonucleotide <=> Nicotinate D-ribonucleotide. Nicotinamide D-ribonucleotide + H2O <=> Nicotinate D-ribonucleotide + Ammonia (R02322, EC 3.5.1.42). Catalysed by nicotinamide-nucleotide amidase: CMV14_13955, CMV14_21070, CMV14_23215.
  Deoxycytidine <=> Deoxyuridine. Deoxycytidine + H2O <=> Deoxyuridine + Ammonia (R02485, EC 3.5.4.5). Catalysed by cytidine deaminase: CMV14_06465.
  Deoxyuridine <=> dUMP. ATP + Deoxyuridine <=> ADP + dUMP (R02099, EC 2.7.1.21). Catalysed by thymidine kinase: CMV14_22940.
  Deoxyuridine <=> dUMP. dUMP + H2O <=> Deoxyuridine + Orthophosphate (R02102, EC 3.1.3.5). Catalysed by 5'/3'-nucleotidase: CMV14_14205.
  Deoxyuridine <=> Uracil. Deoxyuridine + Orthophosphate <=> Uracil + 2-Deoxy-D-ribose 1-phosphate (R02484, EC 2.4.2.4). Catalysed by thymidine phosphorylase: CMV14_05085, CMV14_24275, CMV14_25255.
  (R)-S-Lactoylglutathione <=> Methylglyoxal. (R)-S-Lactoylglutathione <=> Glutathione + Methylglyoxal (R02530, EC 4.4.1.5). Catalysed by lactoylglutathione lyase: CMV14_02185, CMV14_07315, CMV14_19565.
  beta-D-Fructose 6-phosphate <=> alpha-D-Glucose 6-phosphate. alpha-D-Glucose 6-phosphate <=> beta-D-Fructose 6-phosphate (R02740, EC 5.3.1.9). Catalysed by glucose-6-phosphate isomerase: CMV14_02990.
  3-Oxoacyl-[acyl-carrier protein] <=> (3R)-3-Hydroxyacyl-[acyl-carrier protein]. (3R)-3-Hydroxyacyl-[acyl-carrier protein] + NADP+ <=> 3-Oxoacyl-[acyl-carrier protein] + NADPH + H+ (R02767, EC 1.1.1.100). Catalysed by 3-oxoacyl-[acyl-carrier protein] reductase: CMV14_03660, CMV14_05160, CMV14_05465, CMV14_05620, CMV14_07325, CMV14_08325, CMV14_09390, CMV14_10195, CMV14_10270, fabG, CMV14_12510, CMV14_15980, CMV14_16835, CMV14_16855, CMV14_18860.
  (3R)-3-Hydroxyacyl-[acyl-carrier protein] <=> trans-2,3-Dehydroacyl-[acyl-carrier protein]. (3R)-3-Hydroxyacyl-[acyl-carrier protein] <=> trans-2,3-Dehydroacyl-[acyl-carrier protein] + H2O (R10208, EC 4.2.1.59). Catalysed by 3-hydroxyacyl-[acyl-carrier-protein] dehydratase: fabZ.
  UDP-N-acetylmuramoyl-L-alanine <=> UDP-N-acetylmuramoyl-L-alanyl-D-glutamate. ATP + UDP-N-acetylmuramoyl-L-alanine + D-Glutamate <=> ADP + Orthophosphate + UDP-N-acetylmuramoyl-L-alanyl-D-glutamate (R02783, EC 6.3.2.9). Catalysed by UDP-N-acetylmuramoylalanine--D-glutamate ligase: murD (CMV14_21185).
  UDP-N-acetylmuramoyl-L-alanyl-gamma-D-glutamyl-L-lysine <=> UDPMurNAc(oyl-L-Ala-D-gamma-Glu-L-Lys-D-Ala-D-Ala). ATP + UDP-N-acetylmuramoyl-L-alanyl-gamma-D-glutamyl-L-lysine + D-Alanyl-D-alanine <=> ADP + Orthophosphate + UDPMurNAc(oyl-L-Ala-D-gamma-Glu-L-Lys-D-Ala-D-Ala) (R04573, EC 6.3.2.10). Catalysed by UDP-N-acetylmuramoyl-tripeptide--D-alanyl-D-alanine ligase: CMV14_21175.
  UDPMurNAc(oyl-L-Ala-D-gamma-Glu-L-Lys-D-Ala-D-Ala) <=> MurAc(oyl-L-Ala-D-gamma-Glu-L-Lys-D-Ala-D-Ala)-diphospho-undecaprenol. UDPMurNAc(oyl-L-Ala-D-gamma-Glu-L-Lys-D-Ala-D-Ala) + di-trans,poly-cis-Undecaprenyl phosphate <=> UMP + MurAc(oyl-L-Ala-D-gamma-Glu-L-Lys-D-Ala-D-Ala)-diphospho-undecaprenol (R05629, EC 2.7.8.13). Catalysed by phospho-N-acetylmuramoyl-pentapeptide-transferase: CMV14_21180.
  MurAc(oyl-L-Ala-D-gamma-Glu-L-Lys-D-Ala-D-Ala)-diphospho-undecaprenol <=> Undecaprenyl-diphospho-N-acetylmuramoyl-(N-acetylglucosamine)-L-alanyl-gamma-D-glutamyl-L-lysyl-D-alanyl-D-alanine. MurAc(oyl-L-Ala-D-gamma-Glu-L-Lys-D-Ala-D-Ala)-diphospho-undecaprenol + UDP-N-acetyl-alpha-D-glucosamine <=> Undecaprenyl-diphospho-N-acetylmuramoyl-(N-acetylglucosamine)-L-alanyl-gamma-D-glutamyl-L-lysyl-D-alanyl-D-alanine + UDP (R05662, EC 2.4.1.227). Catalysed by UDP-N-acetylglucosamine--N-acetylmuramyl-(pentapeptide) pyrophosphoryl-undecaprenol N-acetylglucosamine transferase: murG.
  XTP <=> Xanthosine 5'-phosphate. XTP + H2O <=> Xanthosine 5'-phosphate + Diphosphate (R02720, EC 3.6.1.66). Catalysed by XTP/dITP diphosphohydrolase: rdgB.
  5-Hydroxyindoleacetaldehyde <=> Serotonin. Serotonin + H2O + Oxygen <=> 5-Hydroxyindoleacetaldehyde + Ammonia + Hydrogen peroxide (R02908, EC 1.4.3.4). Catalysed by monoamine oxidase: CMV14_00385, CMV14_18555, CMV14_23080.
  Pantetheine <=> Pantetheine 4'-phosphate. ATP + Pantetheine <=> ADP + Pantetheine 4'-phosphate (R02971, EC 2.7.1.33). Catalysed by type III pantothenate kinase: CMV14_00905.
  Vinylacetyl-CoA <=> Crotonoyl-CoA (R03031, EC 5.3.3.3). Catalysed by 4-hydroxybutyryl-CoA dehydratase / vinylacetyl-CoA-Delta-isomerase: CMV14_07515.
  UDP-N-acetylmuramoyl-L-alanine <=> UDP-N-acetylmuramate. ATP + UDP-N-acetylmuramate + L-Alanine <=> ADP + Orthophosphate + UDP-N-acetylmuramoyl-L-alanine (R03193, EC 6.3.2.8). Catalysed by UDP-N-acetylmuramate--alanine ligase: CMV14_21200.
  4-Trimethylammoniobutanal <=> 4-Trimethylammoniobutanoate. 4-Trimethylammoniobutanal + NAD+ + H2O <=> 4-Trimethylammoniobutanoate + NADH + H+ (R03283, EC 1.2.1.3). Catalysed by aldehyde dehydrogenase (NAD+): CMV14_05915, CMV14_08190, CMV14_09730, CMV14_09895, CMV14_09970, CMV14_16900, CMV14_20795.
  3-Hydroxyphenylacetate <=> 3,4-Dihydroxyphenylacetate. 3-Hydroxyphenylacetate + Oxygen + NADH + H+ <=> 3,4-Dihydroxyphenylacetate + NAD+ + H2O (R03299, EC 1.14.14.9). Catalysed by 4-hydroxyphenylacetate 3-monooxygenase: CMV14_14760.
  2-Carboxy-2,5-dihydro-5-oxofuran-2-acetate <=> 2-Oxo-2,3-dihydrofuran-5-acetate. 2-Carboxy-2,5-dihydro-5-oxofuran-2-acetate <=> 2-Oxo-2,3-dihydrofuran-5-acetate + CO2 (R03470, EC 4.1.1.44). Catalysed by 4-carboxymuconolactone decarboxylase: CMV14_05520, CMV14_20055.
  3'-AMP <=> Adenosine. 3'-AMP + H2O <=> Adenosine + Orthophosphate (R01562, EC 3.1.3.6). Catalysed by 5'/3'-nucleotidase: CMV14_14205.
  3'-UMP <=> Uridine. 3'-UMP + H2O <=> Uridine + Orthophosphate (R01877, EC 3.1.3.6). Catalysed by 5'/3'-nucleotidase: CMV14_14205.
  Carbamate <=> Carbamoyl phosphate. ATP + Carbamate <=> ADP + Carbamoyl phosphate (R01395, EC 6.3.5.5). Catalysed by carbamoyl-phosphate synthase large subunit: CMV14_13555; carbamoyl-phosphate synthase small subunit: CMV14_13565.
  D-Allose 6-phosphate <=> D-Allulose 6-phosphate (R09030, EC 5.3.1.6). Catalysed by ribose 5-phosphate isomerase B: rpiB.
  L-Selenocysteine <=> L-Alanine + Hydrogen selenide. L-Selenocysteine + Reduced acceptor <=> Hydrogen selenide + L-Alanine + Acceptor (R03599, EC 4.4.1.16). Catalysed by cysteine desulfurase / selenocysteine lyase: CMV14_02940.
  Linoleate <=> Phosphatidylcholine. Phosphatidylcholine + H2O <=> 1-Acyl-sn-glycero-3-phosphocholine + Linoleate (R07064, EC 3.1.1.4). Catalysed by phospholipase A1/A2: CMV14_18245.
  Aminoacetone <=> Methylglyoxal. Aminoacetone + H2O + Oxygen <=> Methylglyoxal + Ammonia + Hydrogen peroxide (R02529, EC 1.4.3.4). Catalysed by monoamine oxidase: CMV14_00385, CMV14_18555, CMV14_23080.
  Phylloquinone <=> Phylloquinol. Phylloquinone + NADH + H+ <=> Phylloquinol + NAD+ (R03816, EC 1.6.5.2). Catalysed by NAD(P)H dehydrogenase (quinone): CMV14_01200.
  Glutaminyl-tRNA <=> L-Glutamyl-tRNA(Gln). Glutaminyl-tRNA + L-Glutamate + Orthophosphate + ADP <=> L-Glutamyl-tRNA(Gln) + L-Glutamine + ATP + H2O (R03905, EC 6.3.5.7). Catalysed by aspartyl-tRNA(Asn)/glutamyl-tRNA(Gln) amidotransferase subunit A: CMV14_11975; aspartyl-tRNA(Asn)/glutamyl-tRNA(Gln) amidotransferase subunit B: CMV14_11980; aspartyl-tRNA(Asn)/glutamyl-tRNA(Gln) amidotransferase subunit C: CMV14_11970.
  3'-CMP <=> Cytidine. 3'-CMP + H2O <=> Cytidine + Orthophosphate (R02370, EC 3.1.3.6). Catalysed by 5'/3'-nucleotidase: CMV14_14205.
  Tetrachlorohydroquinone <=> 2,3,6-Trichlorohydroquinone. Tetrachlorohydroquinone + 2 Glutathione <=> 2,3,6-Trichlorohydroquinone + Glutathione disulfide + Hydrochloric acid (R05402, EC 1.21.4.5). Catalysed by tetrachlorohydroquinone reductive dehalogenase: CMV14_03780.
  3-Hydroxyisovaleryl-CoA <=> 3-Methylcrotonyl-CoA. 3-Hydroxyisovaleryl-CoA <=> 3-Methylcrotonyl-CoA + H2O (R04137, EC 4.2.1.17). Catalysed by enoyl-CoA hydratase: CMV14_14270, CMV14_19555.
  (2S,3S)-3-Hydroxy-2-methylbutanoyl-CoA <=> 2-Methylbut-2-enoyl-CoA. (2S,3S)-3-Hydroxy-2-methylbutanoyl-CoA <=> 2-Methylbut-2-enoyl-CoA + H2O (R04204, EC 4.2.1.17). Catalysed by enoyl-CoA hydratase: CMV14_14270, CMV14_19555.
  2-Methylbut-2-enoyl-CoA <=> (S)-2-Methylbutanoyl-CoA. (S)-2-Methylbutanoyl-CoA + Acceptor <=> 2-Methylbut-2-enoyl-CoA + Reduced acceptor (R03172, EC 1.3.8.7). Catalysed by acyl-CoA dehydrogenase: CMV14_03880, CMV14_04045, CMV14_04075, CMV14_09680, CMV14_10080, CMV14_10105, CMV14_10200, CMV14_18925, CMV14_19035, CMV14_19945, CMV14_19960, CMV14_20275, CMV14_20770, CMV14_20800.
  2-Hydroxy-2-hydropyrone-4,6-dicarboxylate <=> 2-Pyrone-4,6-dicarboxylate. 2-Hydroxy-2-hydropyrone-4,6-dicarboxylate + NAD+ <=> 2-Pyrone-4,6-dicarboxylate + NADH + H+ (R04278, EC 1.1.1.312). Catalysed by 2-hydroxy-4-carboxymuconate semialdehyde hemiacetal dehydrogenase: CMV14_06895.
  2-Pyrone-4,6-dicarboxylate <=> (1E)-4-Oxobut-1-ene-1,2,4-tricarboxylate. 2-Pyrone-4,6-dicarboxylate + H2O <=> (1E)-4-Oxobut-1-ene-1,2,4-tricarboxylate (R04277, EC 3.1.1.57). Catalysed by 2-pyrone-4,6-dicarboxylate lactonase: CMV14_06855.
  (1E)-4-Oxobut-1-ene-1,2,4-tricarboxylate <=> (1E,3E)-4-Hydroxybuta-1,3-diene-1,2,4-tricarboxylate (R07839, EC 5.3.2.8). Catalysed by 4-oxalomesaconate tautomerase: CMV14_06860.
  2-Hydroxy-2-hydropyrone-4,6-dicarboxylate <=> 2-Pyrone-4,6-dicarboxylate. 2-Hydroxy-2-hydropyrone-4,6-dicarboxylate + NADP+ <=> 2-Pyrone-4,6-dicarboxylate + NADPH + H+ (R04279, EC 1.1.1.312). Catalysed by 2-hydroxy-4-carboxymuconate semialdehyde hemiacetal dehydrogenase: CMV14_06895.
  4-Hydroxyphenylethanol <=> 4-Hydroxyphenylacetaldehyde. 4-Hydroxyphenylethanol + NAD+ <=> 4-Hydroxyphenylacetaldehyde + NADH + H+ (R04304, EC 1.1.1.90). Catalysed by aryl-alcohol dehydrogenase: CMV14_06920, CMV14_07005.
  4-Carboxy-4-hydroxy-2-oxoadipate <=> (1E)-4-Oxobut-1-ene-1,2,4-tricarboxylate. 4-Carboxy-4-hydroxy-2-oxoadipate <=> (1E)-4-Oxobut-1-ene-1,2,4-tricarboxylate + H2O (R04478, EC 4.2.1.83). Catalysed by 4-oxalmesaconate hydratase: CMV14_06880, CMV14_06945.
  3-(3-Hydroxyphenyl)propanoic acid <=> 3-(2,3-Dihydroxyphenyl)propanoate. 3-(3-Hydroxyphenyl)propanoic acid + Oxygen + NADH + H+ <=> 3-(2,3-Dihydroxyphenyl)propanoate + H2O + NAD+ (R06786, EC 1.14.13.127). Catalysed by 3-(3-hydroxy-phenyl)propionate hydroxylase: CMV14_14675, CMV14_19760.
  Phenylpropanoate <=> cis-3-(Carboxy-ethyl)-3,5-cyclo-hexadiene-1,2-diol. Phenylpropanoate + Oxygen + NADH + H+ <=> cis-3-(Carboxy-ethyl)-3,5-cyclo-hexadiene-1,2-diol + NAD+ (R06782, EC 1.14.12.19). Catalysed by 3-phenylpropionate/trans-cinnamate dioxygenase ferredoxin reductase component: CMV14_13115, CMV14_20885.
  5-Hydroxyindoleacetaldehyde <=> 5-Hydroxyindoleacetate. 5-Hydroxyindoleacetaldehyde + NAD+ + H2O <=> 5-Hydroxyindoleacetate + H+ + NADH (R04903, EC 1.2.1.3). Catalysed by aldehyde dehydrogenase (NAD+): CMV14_05915, CMV14_08190, CMV14_09730, CMV14_09895, CMV14_09970, CMV14_16900, CMV14_20795.
  5-Hydroxykynurenamine <=> 4,6-Dihydroxyquinoline. 5-Hydroxykynurenamine + H2O + Oxygen <=> 4,6-Dihydroxyquinoline + Ammonia + Hydrogen peroxide + H2O (R04908, EC 1.4.3.4). Catalysed by monoamine oxidase: CMV14_00385, CMV14_18555, CMV14_23080.
  L-Selenocystathionine <=> Selenohomocysteine. L-Selenocystathionine + H2O <=> Selenohomocysteine + Ammonia + Pyruvate (R04941, EC 4.4.1.13). Catalysed by cysteine-S-conjugate beta-lyase: metC.
  Selenohomocysteine <=> L-Selenomethionine. Selenohomocysteine + 5-Methyltetrahydropteroyltri-L-glutamate <=> L-Selenomethionine + Tetrahydropteroyltri-L-glutamate (R09365, EC 2.1.1.13). Catalysed by 5-methyltetrahydrofolate--homocysteine methyltransferase: metH, CMV14_23570.
  L-Selenomethionine <=> Methaneselenol. L-Selenomethionine + H2O <=> Methaneselenol + Ammonia + 2-Oxobutanoate (R04770, EC 4.4.1.11). Catalysed by methionine-gamma-lyase: CMV14_17460.
  L-Selenomethionine <=> Selenomethionyl-tRNA(Met). ATP + L-Selenomethionine + tRNA(Met) <=> AMP + Diphosphate + Selenomethionyl-tRNA(Met) (R04773, EC 6.1.1.10). Catalysed by methionyl-tRNA synthetase: CMV14_13350.
  Guanosine 3'-phosphate <=> Guanosine. Guanosine 3'-phosphate + H2O <=> Guanosine + Orthophosphate (R02148, EC 3.1.3.6). Catalysed by 5'/3'-nucleotidase: CMV14_14205.
  trans-3-Chloroacrylic acid <=> trans-3-Chloroallyl aldehyde. trans-3-Chloroallyl aldehyde + H2O <=> trans-3-Chloroacrylic acid + 2 H+ (R05237, EC 1.2.1.3). Catalysed by aldehyde dehydrogenase (NAD+): CMV14_05915, CMV14_08190, CMV14_09730, CMV14_09895, CMV14_09970, CMV14_16900, CMV14_20795.
  trans-3-Chloroallyl aldehyde <=> trans-3-Chloro-2-propene-1-ol. trans-3-Chloro-2-propene-1-ol + NAD+ <=> trans-3-Chloroallyl aldehyde + NADH + H+ (R05233, EC 1.1.1.1). Catalysed by S-(hydroxymethyl)glutathione dehydrogenase / alcohol dehydrogenase: CMV14_04655, CMV14_10050, CMV14_22730; alcohol dehydrogenase, propanol-preferring: CMV14_05305, CMV14_08200, CMV14_24345, CMV14_24900.
  cis-3-Chloroacrylic acid <=> cis-3-Chloroallyl aldehyde. cis-3-Chloroallyl aldehyde + H2O <=> cis-3-Chloroacrylic acid + 2 H+ (R05238, EC 1.2.1.3). Catalysed by aldehyde dehydrogenase (NAD+): CMV14_05915, CMV14_08190, CMV14_09730, CMV14_09895, CMV14_09970, CMV14_16900, CMV14_20795.
  cis-3-Chloroallyl aldehyde <=> cis-3-Chloro-2-propene-1-ol. cis-3-Chloro-2-propene-1-ol + NAD+ <=> cis-3-Chloroallyl aldehyde + NADH + H+ (R05234, EC 1.1.1.1). Catalysed by S-(hydroxymethyl)glutathione dehydrogenase / alcohol dehydrogenase: CMV14_04655, CMV14_10050, CMV14_22730; alcohol dehydrogenase, propanol-preferring: CMV14_05305, CMV14_08200, CMV14_24345, CMV14_24900.
  Chloroacetic acid <=> Chloroacetaldehyde. Chloroacetaldehyde + NAD+ + H2O <=> Chloroacetic acid + NADH + H+ (R05286, EC 1.2.1.3). Catalysed by aldehyde dehydrogenase (NAD+): CMV14_05915, CMV14_08190, CMV14_09730, CMV14_09895, CMV14_09970, CMV14_16900, CMV14_20795.
  2,6-Dichlorohydroquinone <=> 2,3,6-Trichlorohydroquinone. 2,3,6-Trichlorohydroquinone + 2 Glutathione <=> 2,6-Dichlorohydroquinone + Glutathione disulfide + Hydrochloric acid (R05403, EC 1.21.4.5). Catalysed by tetrachlorohydroquinone reductive dehalogenase: CMV14_03780.
  2,6-Dichlorohydroquinone <=> 2-Chloromaleylacetate. 2,6-Dichlorohydroquinone + Oxygen + H2O <=> 2-Chloromaleylacetate + Hydrochloric acid (R05408, EC 1.13.11.-). Catalysed by 2,6-dichloro-p-hydroquinone 1,2-dioxygenase: CMV14_03800.
  2-Chloromaleylacetate <=> 2-Maleylacetate. 2-Chloromaleylacetate + NADH <=> 2-Maleylacetate + NAD+ + Cl- (R05355, EC 1.3.1.32). Catalysed by maleylacetate reductase: CMV14_03840, CMV14_07425, CMV14_13100.
  cis-2-Chloro-4-carboxymethylenebut-2-en-1,4-olide <=> 2-Chloromaleylacetate. cis-2-Chloro-4-carboxymethylenebut-2-en-1,4-olide + H2O <=> 2-Chloromaleylacetate (R05511, EC 3.1.1.45). Catalysed by carboxymethylenebutenolidase: CMV14_01795, CMV14_17415.
  4-Chlorophenol <=> 4-Chlorocatechol. 4-Chlorophenol + Oxygen + NADPH + H+ <=> 4-Chlorocatechol + NADP+ + H2O (R05441, EC 1.14.13.20). Catalysed by 2,4-dichlorophenol 6-monooxygenase: CMV14_05145.
  L-Allothreonine <=> Glycine. L-Allothreonine <=> Glycine + Acetaldehyde (R06171, EC 4.1.2.48). Catalysed by threonine aldolase: CMV14_01550.
  1-(1-Alkenyl)-sn-glycero-3-phosphoethanolamine <=> O-1-Alk-1-enyl-2-acyl-sn-glycero-3-phosphoethanolamine. O-1-Alk-1-enyl-2-acyl-sn-glycero-3-phosphoethanolamine + H2O <=> 1-(1-Alkenyl)-sn-glycero-3-phosphoethanolamine + Carboxylate (R07379, EC 3.1.1.4). Catalysed by phospholipase A1/A2: CMV14_18245.
  2-Fluorobenzoate <=> 2-Fluorocyclohexadiene-cis,cis-1,2-diol-1-carboxylate. 2-Fluorobenzoate + NADH + H+ + Oxygen <=> 2-Fluorocyclohexadiene-cis,cis-1,2-diol-1-carboxylate + NAD+ (R08100, EC 1.14.12.10). Catalysed by benzoate/toluate 1,2-dioxygenase subunit alpha: CMV14_15895; benzoate/toluate 1,2-dioxygenase subunit beta: CMV14_15890.
  3-Fluorobenzoate <=> 5-Fluorocyclohexadiene-cis,cis-1,2-diol-1-carboxylate. 3-Fluorobenzoate + NADH + H+ + Oxygen <=> 5-Fluorocyclohexadiene-cis,cis-1,2-diol-1-carboxylate + NAD+ (R08109, EC 1.14.12.10). Catalysed by benzoate/toluate 1,2-dioxygenase subunit alpha: CMV14_15895; benzoate/toluate 1,2-dioxygenase subunit beta: CMV14_15890.
  4-Fluoromuconolactone <=> 2-Maleylacetate. 4-Fluoromuconolactone + H2O <=> 2-Maleylacetate + Hydrofluoric acid (R08121, EC 3.1.1.45). Catalysed by carboxymethylenebutenolidase: CMV14_01795, CMV14_17415.
  4-Fluorobenzoate <=> 4-Fluorocyclohexadiene-cis,cis-1,2-diol-1-carboxylate. 4-Fluorobenzoate + NADH + H+ + Oxygen <=> 4-Fluorocyclohexadiene-cis,cis-1,2-diol-1-carboxylate + NAD+ (R08110, EC 1.14.12.10). Catalysed by benzoate/toluate 1,2-dioxygenase subunit alpha: CMV14_15895; benzoate/toluate 1,2-dioxygenase subunit beta: CMV14_15890.
  Furfural <=> 2-Furoate. Furfural + H2O + Oxygen <=> 2-Furoate + Hydrogen peroxide (R10212). Catalysed by 5-(hydroxymethyl)furfural/furfural oxidase: CMV14_05195.
  Propan-2-ol <=> Acetone. Propan-2-ol + NAD+ <=> Acetone + NADH + H+ (R10703, EC 1.1.1.-). Catalysed by alcohol dehydrogenase: CMV14_05350.
  (S)-2-Aminobutanoate <=> 2-Oxobutanoate. (S)-2-Aminobutanoate + 2-Oxoglutarate <=> 2-Oxobutanoate + L-Glutamate (R10991, EC 2.6.1.42). Catalysed by branched-chain amino acid aminotransferase: CMV14_06565.
  (S)-2-Aminobutanoate <=> gamma-L-Glutamyl-L-2-aminobutyrate. ATP + L-Glutamate + (S)-2-Aminobutanoate <=> ADP + Orthophosphate + gamma-L-Glutamyl-L-2-aminobutyrate (R10993, EC 6.3.2.2). Catalysed by glutamate---cysteine ligase: CMV14_23390.
  gamma-L-Glutamyl-L-2-aminobutyrate <=> Ophthalmate. ATP + gamma-L-Glutamyl-L-2-aminobutyrate + Glycine <=> ADP + Orthophosphate + Ophthalmate (R10994, EC 6.3.2.3). Catalysed by glutathione synthase: CMV14_12130.
  Acyl-[acyl-carrier protein] <=> Acyl phosphate. Acyl-[acyl-carrier protein] + Orthophosphate <=> Acyl phosphate + Acyl-carrier protein (R12240, EC 2.3.1.274). Catalysed by phosphate acyltransferase: CMV14_21640.
  Acyl-[acyl-carrier protein] + Malonyl-[acyl-carrier protein] <=> 3-Oxoacyl-[acyl-carrier protein] + CO2 + Acyl-carrier protein (R02768, EC 2.3.1.179). Catalysed by 3-oxoacyl-[acyl-carrier-protein] synthase II: fabF.

Other genes on the map
  ccoN (CMV14_05095): cytochrome-c oxidase, cbb3-type subunit I [K00404; EC 7.1.1.9]
  ccoN (CMV14_24995): cytochrome-c oxidase, cbb3-type subunit I [K00404; EC 7.1.1.9]
  ccoO (CMV14_05100): cytochrome-c oxidase, cbb3-type subunit II [K00405]
  ccoO (CMV14_25000): cytochrome-c oxidase, cbb3-type subunit II [K00405]
  ccoP (CMV14_05110): cytochrome-c oxidase, cbb3-type subunit III [K00406]
  ccoP (CMV14_25010): cytochrome-c oxidase, cbb3-type subunit III [K00406]
  CMV14_05105: cbb3-type cytochrome c oxidase subunit 3 [K00407]
  CMV14_25005: CcoQ/FixQ family Cbb3-type cytochrome c oxidase assembly chaperone [K00407]
  petA (CMV14_07780): ubiquinol-cytochrome c reductase iron-sulfur subunit [K00411; EC 7.1.1.8]
  CMV14_07785: cytochrome b [K00412]
  CMV14_07790: cytochrome c1 [K00413]
  CMV14_17775: F0F1 ATP synthase subunit A [K02108]
  atpB (CMV14_25210): ATP synthase F0 subunit A [K02108]
  CMV14_17760: F0F1 ATP synthase subunit B [K02109]
  CMV14_17765: ATPase [K02109]
  CMV14_25220: hypothetical protein [K02109]
  CMV14_17770: F0F1 ATP synthase subunit C [K02110]
  atpE (CMV14_25215): ATP synthase F0 subunit C [K02110]
  CMV14_11850: F0F1 ATP synthase subunit alpha [K02111; EC 7.1.2.2, 7.2.2.1]
  CMV14_25225: F0F1 ATP synthase subunit alpha [K02111; EC 7.1.2.2, 7.2.2.1]
  atpD (CMV14_11840): F0F1 ATP synthase subunit beta [K02112; EC 7.1.2.2, 7.2.2.1]
  CMV14_25190: F0F1 ATP synthase subunit beta [K02112; EC 7.1.2.2, 7.2.2.1]
  CMV14_11855: F0F1 ATP synthase subunit delta [K02113]
  atpC (CMV14_11830): ATP synthase F1 subunit epsilon [K02114]
  CMV14_25195: F0F1 ATP synthase subunit epsilon [K02114]
  CMV14_11845: F0F1 ATP synthase subunit gamma [K02115]
  CMV14_25230: H(+)-transporting ATPase [K02115]
  CMV14_21520: cytochrome c oxidase assembly protein [K02258]
  ctaD (CMV14_21530): cytochrome c oxidase subunit I [K02274; EC 7.1.1.9]
  coxB (CMV14_21535): cytochrome c oxidase subunit II [K02275; EC 7.1.1.9]
  CMV14_21515: cytochrome c oxidase subunit 3 [K02276; EC 7.1.1.9]
  CMV14_21165: penicillin-binding protein 2 [K03587; EC 3.4.16.4]
  CMV14_11285: monofunctional biosynthetic peptidoglycan transglycosylase [K03814; EC 2.4.99.28]
  CMV14_15085: NAD(P)/FAD-dependent oxidoreductase [K03885; EC 1.6.5.9]
  CMV14_01135: penicillin-binding protein [K05366; EC 2.4.99.28, 3.4.16.4]
  CMV14_23265: penicillin-binding protein [K05366; EC 2.4.99.28, 3.4.16.4]
  pbpC (CMV14_09585): penicillin-binding protein 1C [K05367; EC 2.4.99.28]
  mrdA (CMV14_13310): penicillin-binding protein 2 [K05515; EC 3.4.16.4]
  CMV14_07925: D-alanyl-D-alanine carboxypeptidase [K07258; EC 3.4.16.4]
  CMV14_13365: D-alanyl-D-alanine carboxypeptidase [K07258; EC 3.4.16.4]
  CMV14_17085: cytochrome c family protein [K08738]
  CMV14_23625: cytochrome C [K08738]
  CMV14_23095: cytochrome C [K08906]
  CMV14_03765: aminomethyltransferase [K15066; EC 2.1.1.341]
  CMV14_12635: glycine cleavage system protein T [K15066; EC 2.1.1.341]
  CMV14_16120: glycine cleavage system protein T [K15066; EC 2.1.1.341]
  lldD (CMV14_09910): alpha-hydroxy-acid oxidizing enzyme [K29125; EC 1.1.5.15]
  CMV14_10260: alpha-hydroxy-acid oxidizing protein [K29125; EC 1.1.5.15]

The pathway described above: Metabolic pathways - Rhizorhabdus dicambivorans
KEGG pathway rdi01100

Modules complete in this genome
  Valine/isoleucine biosynthesis, pyruvate => valine / 2-oxobutanoate => isoleucine (M00019)
  Serine biosynthesis, glycerate-3P => serine (M00020)
  Cysteine biosynthesis, serine => cysteine (M00021)
  Shikimate pathway, phosphoenolpyruvate + erythrose-4P => chorismate (M00022)
  Tryptophan biosynthesis, chorismate => tryptophan (M00023)
  Phenylalanine biosynthesis, chorismate => phenylpyruvate => phenylalanine (M00024)
  Tetrahydrofolate biosynthesis, GTP => THF (M00126)
  Histidine biosynthesis, PRPP => histidine (M00026)
  Ornithine biosynthesis, glutamate => ornithine (M00028)
  De novo purine biosynthesis, PRPP + glutamine => IMP (M00048)
  Adenine ribonucleotide biosynthesis, IMP => ADP,ATP (M00049)
  Guanine ribonucleotide biosynthesis, IMP => GDP,GTP (M00050)
  Pyrimidine ribonucleotide biosynthesis, UMP => UDP/UTP,CDP/CTP (M00052)
  Cytochrome c oxidase, cbb3-type (M00156)
  Deoxyribonucleotide biosynthesis, ADP/GDP/CDP/UDP => dATP/dGTP/dCTP/dUTP (M00053)
  Tyrosine biosynthesis, chorismate => arogenate => tyrosine (M00040)
  beta-Oxidation, acyl-CoA synthesis (M00086)
  Tyrosine degradation, tyrosine => homogentisate (M00044)
  Histidine degradation, histidine => N-formiminoglutamate => glutamate (M00045)
  NADH:quinone oxidoreductase, prokaryotes (M00144)
  Succinate dehydrogenase, prokaryotes (M00149)
  Citrate cycle, first carbon oxidation, oxaloacetate => 2-oxoglutarate (M00010)
  Citrate cycle, second carbon oxidation, 2-oxoglutarate => oxaloacetate (M00011)
  Glyoxylate cycle (M00012)
  Glycolysis, core module involving three-carbon compounds (M00002)
  Gluconeogenesis, oxaloacetate => fructose-6P (M00003)
  PRPP biosynthesis, ribose-5P => PRPP (M00005)
  Glycolysis (Embden-Meyerhof pathway), glucose => pyruvate (M00001)
  NAD biosynthesis, aspartate => quinolinate => NAD (M00115)
  Glutathione biosynthesis, glutamate => glutathione (M00118)
  Pentose phosphate pathway, non-oxidative phase, fructose-6P => ribose-5P (M00007)
  Entner-Doudoroff pathway, glucose-6P => glyceraldehyde-3P + pyruvate (M00008)
  Citrate cycle (TCA cycle, Krebs cycle) (M00009)
  Proline biosynthesis, glutamate => proline (M00015)
  Lysine biosynthesis, succinyl-DAP pathway, aspartate => lysine (M00016)
  Threonine biosynthesis, aspartate => homoserine => threonine (M00018)
  Coenzyme A biosynthesis, pantothenate => CoA (M00120)
  Biotin biosynthesis, pimeloyl-ACP/CoA => biotin (M00123)
  Propanoyl-CoA metabolism, propanoyl-CoA => succinyl-CoA (M00741)
  Assimilatory sulfate reduction, sulfate => H2S (M00176)
  Cytochrome bc1 complex respiratory unit (M00151)
  Cytochrome c oxidase, prokaryotes (M00155)
  UDP-Glc biosynthesis, Glc => UDP-Glc (M00549)
  Glycine cleavage system (M00621)
  Assimilatory nitrate reduction, nitrate => ammonia (M00531)
  Isoleucine biosynthesis, threonine => 2-oxobutanoate => isoleucine (M00570)
  F-type ATPase, prokaryotes and chloroplasts (M00157)
  Phosphate acetyltransferase-acetate kinase pathway, acetyl-CoA => acetate (M00579)
  Leucine biosynthesis, 2-oxoisovalerate => 2-oxoisocaproate (M00432)
  Fatty acid biosynthesis, initiation (M00082)
  Fatty acid biosynthesis, elongation (M00083)
  CAM (Crassulacean acid metabolism), dark (M00168)
  Pyruvate oxidation, pyruvate => acetyl-CoA (M00307)
  beta-Oxidation (M00087)
  Phosphatidylcholine (PC) biosynthesis, PE => PC (M00091)
  Phosphatidylethanolamine (PE) biosynthesis, PA => PS => PE (M00093)
  CAM (Crassulacean acid metabolism), light (M00169)
  Arginine biosynthesis, ornithine => arginine (M00844)
  Glycogen biosynthesis, glucose-1P => glycogen/starch (M00854)
  Lipoic acid biosynthesis, plants and bacteria, octanoyl-ACP => dihydrolipoyl-E2/H (M00881)
  Molybdenum cofactor biosynthesis, GTP => molybdenum cofactor (M00880)
  Pyrimidine deoxyribonucleotide biosynthesis, UDP => dTTP (M00938)
  Proline degradation, proline => glutamate (M00970)
  UDP-GlcNAc biosynthesis, prokaryotes, Fru-6P => UDP-GlcNAc (M00909)
  Adenine ribonucleotide degradation, AMP => Urate (M00958)
  UDP-MurNAc biosynthesis, Fru-6P => UDP-MurNAc (M00995)
  UDP-GalNAcA biosynthesis, UDP-GlcNAc => UDP-GalNAcA (M01036)
  UDP-GlcA/GalA biosynthesis, UDP-Glc => UDP-GlcA => UDP-GalA (M00999)
  UDP-Galf biosynthesis, UDP-Glc => UDP-Galf (M01004)
  GDP-Man biosynthesis, Fru-6P => GDP-Man (M01000)

Related pathways
  Glycolysis / Gluconeogenesis; Citrate cycle (TCA cycle); Pentose phosphate pathway; Pentose and glucuronate interconversions; Fructose and mannose metabolism; Galactose metabolism; Ascorbate and aldarate metabolism; Fatty acid biosynthesis; Fatty acid degradation; Secondary bile acid biosynthesis; Ubiquinone and other terpenoid-quinone biosynthesis; Oxidative phosphorylation; Arginine biosynthesis; Purine metabolism; Pyrimidine metabolism; Alanine, aspartate and glutamate metabolism; Glycine, serine and threonine metabolism; Monobactam biosynthesis; Cysteine and methionine metabolism; Valine, leucine and isoleucine degradation; Valine, leucine and isoleucine biosynthesis; Lysine biosynthesis; Lysine degradation; Arginine and proline metabolism; Carbapenem biosynthesis; Histidine metabolism; Tyrosine metabolism; Phenylalanine metabolism; Chlorocyclohexane and chlorobenzene degradation; Benzoate degradation; Fluorobenzoate degradation; Furfural degradation; Tryptophan metabolism; Phenylalanine, tyrosine and tryptophan biosynthesis; Novobiocin biosynthesis; beta-Alanine metabolism; Taurine and hypotaurine metabolism; Selenocompound metabolism; Cyanoamino acid metabolism; D-Amino acid metabolism; Glutathione metabolism; Starch and sucrose metabolism; Amino sugar and nucleotide sugar metabolism; Streptomycin biosynthesis; Polyketide sugar unit biosynthesis; Lipopolysaccharide biosynthesis; O-Antigen nucleotide sugar biosynthesis; Exopolysaccharide biosynthesis; Peptidoglycan biosynthesis; Teichoic acid biosynthesis; Glycerolipid metabolism; Inositol phosphate metabolism; Glycerophospholipid metabolism; Ether lipid metabolism; alpha-Linolenic acid metabolism; Pyruvate metabolism; Dioxin degradation; Xylene degradation; Toluene degradation; Polycyclic aromatic hydrocarbon degradation; Chloroalkane and chloroalkene degradation; Naphthalene degradation; Aminobenzoate degradation; Glyoxylate and dicarboxylate metabolism; Nitrotoluene degradation; Propanoate metabolism; Styrene degradation; Butanoate metabolism; C5-Branched dibasic acid metabolism; One carbon pool by folate; Methane metabolism; Carbon fixation by Calvin cycle; Other carbon fixation pathways; Thiamine metabolism; Riboflavin metabolism; Vitamin B6 metabolism; Nicotinate and nicotinamide metabolism; Pantothenate and CoA biosynthesis; Biotin metabolism; Lipoic acid metabolism; Folate biosynthesis; Porphyrin metabolism; Terpenoid backbone biosynthesis; Carotenoid biosynthesis; Pinene, camphor and geraniol degradation; Nitrogen metabolism; Sulfur metabolism; Steroid degradation; Biosynthesis of various plant secondary metabolites; Biosynthesis of unsaturated fatty acids
